One subsystem of Lactobacillus salivarius strain KLF005 (Tjmoutinho/Lactobacillus), a genome-scale metabolic model of Ligilactobacillus salivarius: 3 reactions and 3 genes.
The model file names no subsystems; reactions are grouped by the subsystem or pathway that their identifiers have in BiGG, VMH, KEGG or MetaCyc, so a group may be only a fragment of its pathway.

1. 4-hydroxy-5-phenyltetrahydro-1,3-oxazin-2-one:NAD+ oxidoreductase, EC 1.1.1.1
   NAD + 4-Hydroxy-5-phenyltetrahydro-1,3-oxazin-2-one <-> NADH + H+ + 5-Phenyl-1,3-oxazinane-2,4-dione  (cytosol)
   Genes: 1624__SBML_DOTYSBML_DOT__peg_._1550 or 1624__SBML_DOTYSBML_DOT__peg_._1664 or 1624__SBML_DOTYSBML_DOT__peg_._2092

2. alcophosphamide:NAD+ oxidoreductase, EC 1.1.1.1
   NADH + H+ + Aldophosphamide <-> NAD + Alcophosphamide  (cytosol)
   Genes: 1624__SBML_DOTYSBML_DOT__peg_._1550 or 1624__SBML_DOTYSBML_DOT__peg_._1664 or 1624__SBML_DOTYSBML_DOT__peg_._2092

3. 2-phenyl-1,3-propanediol monocarbamate:NAD+ oxidoreductase, EC 1.1.1.1
   NAD + 2-Phenyl-1,3-propanediol monocarbamate <-> NADH + H+ + 3-Carbamoyl-2-phenylpropionaldehyde  (cytosol)
   Genes: 1624__SBML_DOTYSBML_DOT__peg_._1550 or 1624__SBML_DOTYSBML_DOT__peg_._1664 or 1624__SBML_DOTYSBML_DOT__peg_._2092

Genes: 1624__SBML_DOTYSBML_DOT__peg_._1550, 1624__SBML_DOTYSBML_DOT__peg_._1664, 1624__SBML_DOTYSBML_DOT__peg_._2092

Subsystem: Drug metabolism - cytochrome P450